Pentose phosphate pathway in Mycolicibacterium wolinskyi
Subsystem of 59750.5 (emmamglass/ProbioticsAndWomensHealth), a genome-scale metabolic model of Mycolicibacterium wolinskyi. It holds 24 reactions and 50 genes.
The model file names no subsystems; reactions are grouped by the subsystem or pathway that their identifiers have in BiGG, VMH, KEGG or MetaCyc, so a group may be only a fragment of its pathway.
The model names genes by KEGG entries, such as mgo:AFA91_24355. These are probably homologs, not this organism's own genes.

1. 2-Deoxy-D-Ribose-5-Phosphate Acetaldehyde-Lyase (D-Glyceraldehyde-3-Phosphate-Forming) (rxn00784_c), EC 4.1.2.4
   deoxyribose-5-phosphate <-> Acetaldehyde + Glyceraldehyde3-phosphate  (cytosol)
   Genes: mgo:AFA91_24355 or tid:Thein_0176 or msm:MSMEG_0922

2. 2-Dehydro-3-Deoxy-D-Gluconate-6-Phosphate D-Glyceraldehyde-3-Phosphate-Lyase (rxn03884_c), EC 4.1.2.-, 4.1.2.14
   2-Keto-3-deoxy-6-phosphogluconate <-> Pyruvate + Glyceraldehyde3-phosphate  (cytosol)
   Genes: msed:E3O41_12970

3. Transketolase (rxn34273_c), EC 2.2.1.1
   D-Xylulose5-phosphate + alpha-D-Ribose 5-phosphate <-> Glyceraldehyde3-phosphate + Sedoheptulose7-phosphate  (cytosol)
   Genes: mgo:AFA91_16085 or rha:RHA1_ro00814 or mphl:MPHLCCUG_02896 or roa:Pd630_LPD04899 or rfa:A3L23_04943 or mgo:AFA91_16080 or apv:Apar_0129

4. D-Fructose 6-phosphate:D-glyceraldehyde-3-phosphate glycolaldehyde transferase (rxn27536_c), EC 2.2.1.1
   D-Xylulose5-phosphate + D-Erythrose4-phosphate <-> Glyceraldehyde3-phosphate + 6-O-phosphonato-beta-D-fructofuranose  (cytosol)
   Genes: mgo:AFA91_16085 or rha:RHA1_ro00814 or mphl:MPHLCCUG_02896 or roa:Pd630_LPD04899 or rfa:A3L23_04943 or mgo:AFA91_16080 or apv:Apar_0129

5. Transaldolase (rxn33318_c), EC 2.2.1.2
   Glyceraldehyde3-phosphate + Sedoheptulose7-phosphate <-> D-fructose-6-phosphate + D-Erythrose4-phosphate  (cytosol)
   Genes: mgo:AFA91_24300

6. D-Arabino-Hex-3-Ulose-6-Phosphate Isomerase (rxn16622_c), EC 5.3.1.27
   D-arabino-6-Phospho-hex-3-ulose <-> 6-O-phosphonato-beta-D-fructofuranose  (cytosol)
   Genes: src:M271_24320

7. Ribokinase (rxn33469_c), EC 2.7.1.15
   D-Ribose + ATP <-> ADP + ribose-5-phosphate + H+  (cytosol)
   Genes: sera:Ser39006_001455 or plk:CIK06_09505 or mant:BHD05_13570 or msm:MSMEG_4585

8. 5-phosphoribose pyrophosphorylase (rxn38273_c), EC 2.7.6.1
   ATP + ribose-5-phosphate <-> AMP + H+ + PRPP  (cytosol)
   Genes: mauu:NCTC10437_04507

9. 5-phosphoribose isomerase (rxn38284_c), EC 5.3.1.6
   ribose-5-phosphate <-> D-Ribulose5-phosphate  (cytosol)
   Genes: mgo:AFA91_26620 or mgo:AFA91_23520 or myv:G155_19775

10. Phosphogluconate Dehydrogenase (Decarboxylating) (rxn38009_c), EC 1.1.1.351, 1.1.1.44
   6-Phospho-D-gluconate + NADP <-> D-Ribulose5-phosphate + NADPH + CO2  (cytosol)
   Genes: snu:SPNA45_01674 or mgo:AFA91_06790 or mkr:MKOR_00050 or mgo:AFA91_21720

11. Erythrose-4-Phosphate Epimerase (rxn28146_c), EC 5.1.3.1
   D-Ribulose5-phosphate <-> D-Xylulose5-phosphate  (cytosol)
   Genes: mft:XA26_28910 or mgo:AFA91_21855

12. D-Xylulose 5-Phosphate D-Glyceraldehyde-3-Phosphate-Lyase (Adding Phosphate; Acetyl-Phosphate-Forming) (rxn01187_c), EC 4.1.2.22, 4.1.2.9
   Phosphate + D-Xylulose5-phosphate -> H2O + Glyceraldehyde3-phosphate + Acetylphosphate  (cytosol)
   Genes: mft:XA26_33620

13. D-Arabino-Hex-3-Ulose-6-Phosphate Formaldehyde-Lyase (D-Ribulose-5-Phosphate-Forming) (rxn03643_c), EC 4.1.2.43
   Formaldehyde + D-Ribulose5-phosphate <-> D-arabino-6-Phospho-hex-3-ulose  (cytosol)
   Genes: src:M271_24320

14. Deoxyribokinase (rxn01987_c), EC 2.7.1.15
   ADP + H+ + deoxyribose-5-phosphate <-> Thyminose + ATP  (cytosol)
   Genes: sera:Ser39006_001455 or plk:CIK06_09505 or mant:BHD05_13570 or msm:MSMEG_4585

15. 6-phosphoglucose dehydrogenase (rxn38115_c), EC 1.1.1.49
   beta-D-Glucose 6-phosphate + NADP <-> 6-phospho-D-glucono-1-5-lactone + NADPH + H+  (cytosol)
   Genes: mdx:BTO20_03970 or mgo:AFA91_24305 or mkn:MKAN_07915

16. 6-Phosphogluconolactonase (rxn19018_c), EC 3.1.1.31
   H2O + 6-phospho-D-glucono-1-5-lactone <-> H+ + 6-Phospho-D-gluconate  (cytosol)
   Genes: msm:MSMEG_3099 or acx:Achr_22420

17. Gluconokinase (rxn34226_c), EC 2.7.1.12
   ATP + GLCN <-> ADP + H+ + 6-Phospho-D-gluconate  (cytosol)
   Genes: mdx:BTO20_17600

18. Phosphoglucomutase (rxn34262_c), EC 5.4.2.2, 5.4.2.7
   Ribose 1-phosphate <-> alpha-D-Ribose 5-phosphate  (cytosol)
   Genes: salx:SALLE_v1c03860 or mdx:BTO20_24555

19. ATP:2-dehydro-3-deoxy-D-gluconate 6-phosphotransferase (rxn15220_c), EC 2.7.1.45
   2-keto-3-deoxygluconate + ATP <-> ADP + H+ + 2-Dehydro-3-deoxy-D-galactonate 6-phosphate  (cytosol)
   Genes: msed:E3O41_12975 or sulz:C1J03_17390 or llp:GH975_03455

20. ATP:(R)-glycerate 2-phosphotransferase (rxn27876_c), EC 2.7.1.-, 2.7.1.165, 2.7.1.31
   ATP + Glycerate <-> 2-Phospho-D-glycerate + ADP + H+  (cytosol)
   Genes: noz:DMB37_37715 or mgo:AFA91_26905 or caer:CSV91_07250

21. beta-D-Glucose:NADP+ 1-oxoreductase (rxn01109_c), EC 1.1.1.119, 1.1.1.47
   NADP + beta-D-Glucose <-> Gluconolactone + NADPH + H+  (cytosol)
   Genes: mjl:Mjls_2683 or beba:BWI17_07765

22. beta-D-Glucose:NAD+ 1-oxoreductase (rxn01108_c), EC 1.1.1.118, 1.1.1.47
   NAD + beta-D-Glucose <-> NADH + H+ + Gluconolactone  (cytosol)
   Genes: mjl:Mjls_2683 or beba:BWI17_07765

23. D-Glucono-1,5-lactone lactonohydrolase (rxn01107_c), EC 3.1.1.17
   H2O + Gluconolactone <-> GLCN + H+  (cytosol)
   Genes: gba:J421_5396 or msm:MSMEG_1274 or azl:AZL_a09340

24. D-glucose:ubiquinone oxidoreductase (rxn15633_c), EC 1.1.5.2
   Q + ALPHA-D-GLUCOSE <-> Gluconolactone + QH2  (cytosol)
   Genes: bvo:Pan97_47810 or ppru:FDP22_18520 or tth:TT_C0202

Genes: mgo:AFA91_24355, tid:Thein_0176, msm:MSMEG_0922, sera:Ser39006_001455, plk:CIK06_09505, mant:BHD05_13570, msm:MSMEG_4585, msed:E3O41_12970, mdx:BTO20_03970, mgo:AFA91_24305, mkn:MKAN_07915, salx:SALLE_v1c03860, mdx:BTO20_24555, msed:E3O41_12975, sulz:C1J03_17390, llp:GH975_03455, snu:SPNA45_01674, mgo:AFA91_06790, mkr:MKOR_00050, mgo:AFA91_21720, noz:DMB37_37715, mgo:AFA91_26905, caer:CSV91_07250, msm:MSMEG_3099, acx:Achr_22420, mgo:AFA91_16085, rha:RHA1_ro00814, mphl:MPHLCCUG_02896, roa:Pd630_LPD04899, rfa:A3L23_04943, mgo:AFA91_16080, apv:Apar_0129, mjl:Mjls_2683, beba:BWI17_07765, gba:J421_5396, msm:MSMEG_1274, azl:AZL_a09340, bvo:Pan97_47810, ppru:FDP22_18520, tth:TT_C0202, mft:XA26_28910, mgo:AFA91_21855, mdx:BTO20_17600, mauu:NCTC10437_04507, src:M271_24320, mgo:AFA91_26620, mgo:AFA91_23520, myv:G155_19775, mft:XA26_33620, mgo:AFA91_24300